# Microbial metabolism in diverse environments - Acinetobacter dispersus (part 1 of 2)
KEGG pathway ads01120
Organism: Acinetobacter dispersus (Prokaryotes > Bacteria > other Gammaproteobacteria > Acinetobacter)
Projected from a reference pathway through KEGG orthologs, so not all of it need apply to this organism.
Only part of this genome's gene assignments is listed here.
Class: Pathway map

[Benzoate degradation, benzoate => catechol / methylbenzoate => methylcatechol (module M00551, complete in this genome)]
Step 1: Benzoate <=> (1R,6S)-1,6-Dihydroxycyclohexa-2,4-diene-1-carboxylate. Benzoate + NADH + H+ + Oxygen <=> (1R,6S)-1,6-Dihydroxycyclohexa-2,4-diene-1-carboxylate + NAD+ (R05621, EC 1.14.12.10). Catalysed by benzoate/toluate 1,2-dioxygenase subunit alpha: benA (FPL17_10290); benzoate/toluate 1,2-dioxygenase subunit beta: benB (FPL17_10295); benzoate/toluate 1,2-dioxygenase reductase component: FPL17_10300.
Step 2: (1R,6S)-1,6-Dihydroxycyclohexa-2,4-diene-1-carboxylate <=> Catechol. (1R,6S)-1,6-Dihydroxycyclohexa-2,4-diene-1-carboxylate + NAD+ <=> Catechol + NADH + CO2 + H+ (R00813, EC 1.3.1.25). Catalysed by dihydroxycyclohexadiene carboxylate dehydrogenase: FPL17_10305.
Step 3: New starting compound: Toluate <=> cis-1,2-Dihydroxy-4-methylcyclohexa-3,5-diene-1-carboxylate. Toluate + Oxygen + NADH + H+ <=> cis-1,2-Dihydroxy-4-methylcyclohexa-3,5-diene-1-carboxylate + NAD+ (R05290, EC 1.14.12.-). Catalysed by benzoate/toluate 1,2-dioxygenase subunit alpha: benA; benzoate/toluate 1,2-dioxygenase subunit beta: benB; benzoate/toluate 1,2-dioxygenase reductase component: FPL17_10300.
Step 4: cis-1,2-Dihydroxy-4-methylcyclohexa-3,5-diene-1-carboxylate <=> 4-Methylcatechol. cis-1,2-Dihydroxy-4-methylcyclohexa-3,5-diene-1-carboxylate + NAD+ <=> 4-Methylcatechol + CO2 + NADH + H+ (R05292, EC 1.3.1.67). Catalysed by dihydroxycyclohexadiene carboxylate dehydrogenase: FPL17_10305.
Step 5: New starting compound: o-Toluate <=> 1,2-Dihydroxy-6-methylcyclohexa-3,5-dienecarboxylate. o-Toluate + Oxygen + NADH + H+ <=> 1,2-Dihydroxy-6-methylcyclohexa-3,5-dienecarboxylate + NAD+ (R05428, EC 1.14.12.-). Catalysed by benzoate/toluate 1,2-dioxygenase subunit alpha: benA; benzoate/toluate 1,2-dioxygenase subunit beta: benB; benzoate/toluate 1,2-dioxygenase reductase component: FPL17_10300.
Step 6: 1,2-Dihydroxy-6-methylcyclohexa-3,5-dienecarboxylate <=> 2,3-Dihydroxytoluene. 1,2-Dihydroxy-6-methylcyclohexa-3,5-dienecarboxylate + NAD+ <=> 2,3-Dihydroxytoluene + NADH + CO2 + H+ (R05314, EC 1.3.1.68). Catalysed by dihydroxycyclohexadiene carboxylate dehydrogenase: FPL17_10305.
Step 7: New starting compound: m-Methylbenzoate <=> 1,6-Dihydroxy-5-methylcyclohexa-2,4-dienecarboxylate. m-Methylbenzoate + NADH + Oxygen + H+ <=> 1,6-Dihydroxy-5-methylcyclohexa-2,4-dienecarboxylate + NAD+ (R05665, EC 1.14.12.-). Catalysed by benzoate/toluate 1,2-dioxygenase subunit alpha: benA; benzoate/toluate 1,2-dioxygenase subunit beta: benB; benzoate/toluate 1,2-dioxygenase reductase component: FPL17_10300.
Step 8: 1,6-Dihydroxy-5-methylcyclohexa-2,4-dienecarboxylate <=> 2,3-Dihydroxytoluene. 1,6-Dihydroxy-5-methylcyclohexa-2,4-dienecarboxylate + NAD+ <=> 2,3-Dihydroxytoluene + CO2 + NADH + H+ (R05309, EC 1.3.1.-). Catalysed by dihydroxycyclohexadiene carboxylate dehydrogenase: FPL17_10305.

[Methylcitrate cycle (module M00982, complete in this genome)]
Step 1: Oxaloacetate + Propanoyl-CoA <=> 2-Methylcitrate. 2-Methylcitrate + CoA <=> Propanoyl-CoA + Oxaloacetate + H2O (R00931, EC 2.3.3.5). Catalysed by 2-methylcitrate synthase: prpC (FPL17_13820).
Step 2: 2-Methylcitrate <=> 2-Methyl-trans-aconitate. 2-Methylcitrate <=> 2-Methyl-trans-aconitate + H2O (R11263, EC 4.2.1.117). Catalysed by 2-methylcitrate dehydratase (2-methyl-trans-aconitate forming): acnD (FPL17_13815).
Step 3: 2-Methyl-trans-aconitate <=> (Z)-But-2-ene-1,2,3-tricarboxylate (R11264, EC 5.3.3.-). Catalysed by 2-methylaconitate isomerase: prpF (FPL17_18475).
Step 4: (Z)-But-2-ene-1,2,3-tricarboxylate <=> (2S,3R)-3-Hydroxybutane-1,2,3-tricarboxylate. (2S,3R)-3-Hydroxybutane-1,2,3-tricarboxylate <=> (Z)-But-2-ene-1,2,3-tricarboxylate + H2O (R04425, EC 4.2.1.99). Catalysed by aconitate hydratase 2 / 2-methylisocitrate dehydratase: FPL17_03570; aconitate hydratase A / 2-methylisocitrate dehydratase: acnA (FPL17_11385).
Step 5: (2S,3R)-3-Hydroxybutane-1,2,3-tricarboxylate <=> Succinate. (2S,3R)-3-Hydroxybutane-1,2,3-tricarboxylate <=> Pyruvate + Succinate (R00409, EC 4.1.3.30). Catalysed by isocitrate/methylisocitrate lyase: FPL17_01405; methylisocitrate lyase: prpB (FPL17_13825).
Step 6: Succinate <=> Fumarate. Quinone + Succinate <=> Hydroquinone + Fumarate (R02164, EC 1.3.5.1). Catalysed by succinate dehydrogenase flavoprotein subunit: FPL17_18830; succinate dehydrogenase iron-sulfur subunit: FPL17_18835; succinate dehydrogenase cytochrome b subunit: sdhC (FPL17_18820); succinate dehydrogenase membrane anchor subunit: sdhD (FPL17_18825).
Step 7: Fumarate <=> (S)-Malate. (S)-Malate <=> Fumarate + H2O (R01082, EC 4.2.1.2). Catalysed by fumarate hydratase, class I: FPL17_16910; fumarate hydratase, class II: fumC (FPL17_06140).
Step 8: (S)-Malate <=> Oxaloacetate. (S)-Malate + NAD+ <=> Oxaloacetate + NADH + H+ (R00342, EC 1.1.1.37). Catalysed by malate dehydrogenase: FPL17_11785. Alternatively: (S)-Malate + Quinone <=> Oxaloacetate + Hydroquinone (R00361, EC 1.1.5.4). Catalysed by malate dehydrogenase (quinone): mqo (FPL17_10740).

[Pentose phosphate pathway, non-oxidative phase, fructose-6P => ribose-5P (module M00007, complete in this genome)]
Step 1: D-Fructose 6-phosphate + D-Glyceraldehyde 3-phosphate <=> D-Erythrose 4-phosphate + D-Xylulose 5-phosphate (R01067, EC 2.2.1.1). Catalysed by transketolase: tkt (FPL17_06860).
Step 2: D-Erythrose 4-phosphate + D-Fructose 6-phosphate <=> Sedoheptulose 7-phosphate + D-Glyceraldehyde 3-phosphate. Sedoheptulose 7-phosphate + D-Glyceraldehyde 3-phosphate <=> D-Erythrose 4-phosphate + D-Fructose 6-phosphate (R08575, EC 2.2.1.2). Catalysed by transaldolase: tal (FPL17_07515).
Step 3: Sedoheptulose 7-phosphate + D-Glyceraldehyde 3-phosphate <=> D-Ribose 5-phosphate + D-Xylulose 5-phosphate (R01641, EC 2.2.1.1). Catalysed by transketolase: tkt.
Step 4: D-Xylulose 5-phosphate <=> D-Ribulose 5-phosphate. D-Ribulose 5-phosphate <=> D-Xylulose 5-phosphate (R01529, EC 5.1.3.1). Catalysed by ribulose-phosphate 3-epimerase: FPL17_10865.
Step 5: D-Ribulose 5-phosphate <=> D-Ribose 5-phosphate. D-Ribose 5-phosphate <=> D-Ribulose 5-phosphate (R01056, EC 5.3.1.6). Catalysed by ribose 5-phosphate isomerase A: rpiA (FPL17_04565).

[Catechol ortho-cleavage, catechol => 3-oxoadipate (module M00568, complete in this genome)]
Step 1: Catechol <=> cis,cis-Muconate. Catechol + Oxygen <=> cis,cis-Muconate (R00817, EC 1.13.11.1). Catalysed by catechol 1,2-dioxygenase: catA (FPL17_09055).
Step 2: cis,cis-Muconate <=> (S)-5-Oxo-2,5-dihydrofuran-2-acetate (R06989, EC 5.5.1.1). Catalysed by muconate cycloisomerase: FPL17_09045.
Step 3: (S)-5-Oxo-2,5-dihydrofuran-2-acetate <=> 2-Oxo-2,3-dihydrofuran-5-acetate (R06990, EC 5.3.3.4). Catalysed by muconolactone D-isomerase: catC (FPL17_09050).
Step 4: 2-Oxo-2,3-dihydrofuran-5-acetate <=> 3-Oxoadipate. 2-Oxo-2,3-dihydrofuran-5-acetate + H2O <=> 3-Oxoadipate (R02991, EC 3.1.1.24). Catalysed by 3-oxoadipate enol-lactonase: pcaD (FPL17_02740), pcaD (FPL17_09075).

[Anthranilate degradation, anthranilate => catechol (module M00637, complete in this genome)]
Step 1: Anthranilate <=> Catechol. Anthranilate + Oxygen + NADH + H+ <=> Catechol + Ammonia + CO2 + NAD+ (R00823, EC 1.14.12.1). Catalysed by anthranilate 1,2-dioxygenase (deaminating, decarboxylating) large subunit: antA (FPL17_09685); anthranilate 1,2-dioxygenase (deaminating, decarboxylating) small subunit: antB (FPL17_09680); anthranilate 1,2-dioxygenase reductase component: antC (FPL17_09675). Alternatively: Anthranilate + Oxygen + NADPH + H+ <=> Catechol + Ammonia + CO2 + NADP+ (R00825, EC 1.14.12.1). Catalysed by anthranilate 1,2-dioxygenase (deaminating, decarboxylating) large subunit: antA; anthranilate 1,2-dioxygenase (deaminating, decarboxylating) small subunit: antB; anthranilate 1,2-dioxygenase reductase component: antC.

[Phosphate acetyltransferase-acetate kinase pathway, acetyl-CoA => acetate (module M00579, complete in this genome)]
Step 1: Acetyl-CoA <=> Acetyl phosphate. Acetyl-CoA + Orthophosphate <=> CoA + Acetyl phosphate (R00230, EC 2.3.1.8). Catalysed by phosphate acetyltransferase: FPL17_16930.
Step 2: Acetyl phosphate <=> Acetate. ATP + Acetate <=> ADP + Acetyl phosphate (R00315, EC 2.7.2.1). Catalysed by acetate kinase: FPL17_16935.

[Reductive pentose phosphate cycle (Calvin cycle) (module M00165, partly present)]
Step 1: CO2 + D-Ribulose 1,5-bisphosphate <=> 3-Phospho-D-glycerate. Reaction R00024.
Step 2: 3-Phospho-D-glycerate <=> 3-Phospho-D-glyceroyl phosphate. ATP + 3-Phospho-D-glycerate <=> ADP + 3-Phospho-D-glyceroyl phosphate (R01512, EC 2.7.2.3). Catalysed by phosphoglycerate kinase: FPL17_07280.
Step 3: 3-Phospho-D-glyceroyl phosphate <=> D-Glyceraldehyde 3-phosphate. D-Glyceraldehyde 3-phosphate + Orthophosphate + NAD+ <=> 3-Phospho-D-glyceroyl phosphate + NADH + H+ (R01061, EC 1.2.1.12). Catalysed by glyceraldehyde 3-phosphate dehydrogenase (phosphorylating): FPL17_01280, FPL17_07855.
Step 4: D-Glyceraldehyde 3-phosphate <=> Glycerone phosphate (R01015, EC 5.3.1.1). Catalysed by triosephosphate isomerase (TIM): FPL17_12575.
Step 5: D-Glyceraldehyde 3-phosphate + Glycerone phosphate <=> D-Fructose 1,6-bisphosphate. D-Fructose 1,6-bisphosphate <=> Glycerone phosphate + D-Glyceraldehyde 3-phosphate (R01068, EC 4.1.2.13). Catalysed by fructose-bisphosphate aldolase, class II: FPL17_04140.
Step 6: D-Fructose 1,6-bisphosphate <=> D-Fructose 6-phosphate. D-Fructose 1,6-bisphosphate + H2O <=> D-Fructose 6-phosphate + Orthophosphate (R00762, EC 3.1.3.11). Catalysed by fructose-1,6-bisphosphatase I: FPL17_08330.
Step 7: D-Fructose 6-phosphate + D-Glyceraldehyde 3-phosphate <=> D-Erythrose 4-phosphate + D-Xylulose 5-phosphate. Reaction R01067 (tkt), as in step 1 of module M00007.
Step 8: D-Erythrose 4-phosphate + Glycerone phosphate <=> Sedoheptulose 1,7-bisphosphate. Sedoheptulose 1,7-bisphosphate <=> Glycerone phosphate + D-Erythrose 4-phosphate (R01829, EC 4.1.2.13). Catalysed by fructose-bisphosphate aldolase, class II: FPL17_04140.
Step 9: From the product of step 7: D-Erythrose 4-phosphate + D-Fructose 6-phosphate <=> Sedoheptulose 7-phosphate + D-Glyceraldehyde 3-phosphate. Reaction R08575 (tal), as in step 2 of module M00007.
Step 10: From the product of step 8: Sedoheptulose 1,7-bisphosphate <=> Sedoheptulose 7-phosphate. Reaction R01845.
Step 11: Sedoheptulose 7-phosphate + D-Glyceraldehyde 3-phosphate <=> D-Ribose 5-phosphate + D-Xylulose 5-phosphate. Reaction R01641 (tkt), as in step 3 of module M00007.
Step 12: D-Ribose 5-phosphate <=> D-Ribulose 5-phosphate. Reaction R01056 (rpiA), as in step 5 of module M00007.
Step 13: From the product of step 11: D-Xylulose 5-phosphate <=> D-Ribulose 5-phosphate. Reaction R01529 (FPL17_10865), as in step 4 of module M00007.
Step 14: D-Ribulose 5-phosphate <=> D-Ribulose 1,5-bisphosphate. Reaction R01523.

[Reductive citrate cycle (Arnon-Buchanan cycle) (module M00173, partly present)]
Step 1: Acetyl-CoA <=> Pyruvate. Reaction R01196 or R10866.
Step 2: Pyruvate <=> Phosphoenolpyruvate. ATP + Pyruvate + H2O <=> AMP + Phosphoenolpyruvate + Orthophosphate (R00199, EC 2.7.9.2). Catalysed by pyruvate, water dikinase: ppsA (FPL17_07730).
Step 3: Phosphoenolpyruvate <=> Oxaloacetate. Orthophosphate + Oxaloacetate <=> H2O + Phosphoenolpyruvate + CO2 (R00345, EC 4.1.1.31). Catalysed by phosphoenolpyruvate carboxylase: FPL17_14555.
Step 4: Oxaloacetate <=> (S)-Malate. Reaction R00342 (FPL17_11785), as in step 8 of module M00982.
Step 5: (S)-Malate <=> Fumarate. Reaction R01082 (FPL17_16910, fumC), as in step 7 of module M00982.
Step 6: Fumarate <=> Succinate. Reaction R02164 (FPL17_18830, FPL17_18835, sdhC, sdhD), as in step 6 of module M00982.
Step 7: Succinate <=> Succinyl-CoA. ATP + Succinate + CoA <=> ADP + Orthophosphate + Succinyl-CoA (R00405, EC 6.2.1.5). Catalysed by succinyl-CoA synthetase alpha subunit: sucD (FPL17_18865); succinyl-CoA synthetase beta subunit: sucC (FPL17_18860).
Step 8: Succinyl-CoA <=> 2-Oxoglutarate. Reaction R01197.
Step 9: 2-Oxoglutarate <=> Isocitrate. Isocitrate + NADP+ <=> 2-Oxoglutarate + CO2 + NADPH + H+ (R00267, EC 1.1.1.42). Catalysed by isocitrate dehydrogenase: FPL17_00625, FPL17_00640.
Step 10: Isocitrate <=> cis-Aconitate. Isocitrate <=> cis-Aconitate + H2O (R01900, EC 4.2.1.3). Catalysed by aconitate hydratase: acnA; aconitate hydratase 2 / 2-methylisocitrate dehydratase: FPL17_03570.
Step 11: cis-Aconitate <=> Citrate. Citrate <=> cis-Aconitate + H2O (R01325, EC 4.2.1.3). Catalysed by aconitate hydratase: acnA; aconitate hydratase 2 / 2-methylisocitrate dehydratase: FPL17_03570.
Step 12: Citrate <=> (3S)-Citryl-CoA. Reaction R01322.
Step 13: (3S)-Citryl-CoA <=> Oxaloacetate + Acetyl-CoA. Reaction R00354.

[Phenylacetate degradation, phenylaxetate => acetyl-CoA/succinyl-CoA (module M00878, partly present)]
Step 1: Phenylacetic acid <=> Phenylacetyl-CoA. ATP + Phenylacetic acid + CoA <=> AMP + Diphosphate + Phenylacetyl-CoA (R02539, EC 6.2.1.30). Catalysed by phenylacetate-CoA ligase: paaF (FPL17_05940).
Step 2: Phenylacetyl-CoA <=> 2-(1,2-Epoxy-1,2-dihydrophenyl)acetyl-CoA. Phenylacetyl-CoA + Oxygen + NADPH + H+ <=> 2-(1,2-Epoxy-1,2-dihydrophenyl)acetyl-CoA + H2O + NADP+ (R09838, EC 1.14.13.149). Catalysed by ring-1,2-phenylacetyl-CoA epoxidase subunit PaaA: paaA (FPL17_05985); ring-1,2-phenylacetyl-CoA epoxidase subunit PaaC: paaC (FPL17_05975); ring-1,2-phenylacetyl-CoA epoxidase subunit PaaD: paaJ (FPL17_05970).
Step 3: 2-(1,2-Epoxy-1,2-dihydrophenyl)acetyl-CoA <=> 2-Oxepin-2(3H)-ylideneacetyl-CoA (R09837, EC 5.3.3.18). Catalysed by 2-(1,2-epoxy-1,2-dihydrophenyl)acetyl-CoA isomerase: FPL17_05955.
Step 4: 2-Oxepin-2(3H)-ylideneacetyl-CoA <=> 3-Oxo-5,6-dehydrosuberyl-CoA semialdehyde. 2-Oxepin-2(3H)-ylideneacetyl-CoA + H2O <=> 3-Oxo-5,6-dehydrosuberyl-CoA semialdehyde (R09836, EC 3.3.2.12). Catalysed by oxepin-CoA hydrolase / 3-oxo-5,6-dehydrosuberyl-CoA semialdehyde dehydrogenase: paaZ (FPL17_05990).
Step 5: 3-Oxo-5,6-dehydrosuberyl-CoA semialdehyde <=> 3-Oxo-5,6-dehydrosuberyl-CoA. 3-Oxo-5,6-dehydrosuberyl-CoA semialdehyde + NADP+ + H2O <=> 3-Oxo-5,6-dehydrosuberyl-CoA + NADPH + H+ (R09820, EC 1.2.1.91). Catalysed by oxepin-CoA hydrolase / 3-oxo-5,6-dehydrosuberyl-CoA semialdehyde dehydrogenase: paaZ.
Step 6: 3-Oxo-5,6-dehydrosuberyl-CoA <=> 5-Carboxy-2-pentenoyl-CoA. 3-Oxo-5,6-dehydrosuberyl-CoA + CoA <=> 5-Carboxy-2-pentenoyl-CoA + Acetyl-CoA (R09839, EC 2.3.1.223). Catalysed by 2-(1,2-epoxy-1,2-dihydrophenyl)acetyl-CoA isomerase: FPL17_05955.
Step 7: 5-Carboxy-2-pentenoyl-CoA <=> (3S)-3-Hydroxyadipyl-CoA. 5-Carboxy-2-pentenoyl-CoA + H2O <=> (3S)-3-Hydroxyadipyl-CoA (R06942, EC 4.2.1.17). Catalysed by enoyl-CoA hydratase: FPL17_05960, FPL17_13720; 3-hydroxyacyl-CoA dehydrogenase / enoyl-CoA hydratase / 3-hydroxybutyryl-CoA epimerase / enoyl-CoA isomerase: fadB (FPL17_12680).
Step 8: (3S)-3-Hydroxyadipyl-CoA <=> 3-Oxoadipyl-CoA. (3S)-3-Hydroxyadipyl-CoA + NAD+ <=> 3-Oxoadipyl-CoA + NADH + H+ (R06941, EC 1.1.1.157, 1.1.1.35). Catalysed by 3-hydroxybutyryl-CoA dehydrogenase: FPL17_05950, FPL17_09165; 3-hydroxyacyl-CoA dehydrogenase / enoyl-CoA hydratase / 3-hydroxybutyryl-CoA epimerase / enoyl-CoA isomerase: fadB.
Step 9: 3-Oxoadipyl-CoA <=> Succinyl-CoA. Succinyl-CoA + Acetyl-CoA <=> CoA + 3-Oxoadipyl-CoA (R00829, EC 2.3.1.16, 2.3.1.174). Catalysed by acetyl-CoA acyltransferase: fadA (FPL17_12685); 3-oxoadipyl-CoA thiolase: pcaF (FPL17_02730), pcaF (FPL17_05945), pcaF (FPL17_09070).

[Pentose phosphate pathway (Pentose phosphate cycle) (module M00004, partly present)]
Step 1: beta-D-Glucose 6-phosphate <=> D-Glucono-1,5-lactone 6-phosphate. Reaction R02736 or R10907.
Step 2: D-Glucono-1,5-lactone 6-phosphate <=> 6-Phospho-D-gluconate. Reaction R02035.
Step 3: 6-Phospho-D-gluconate <=> D-Ribulose 5-phosphate. Reaction R01528 or R10221.
Step 4: D-Ribulose 5-phosphate <=> D-Xylulose 5-phosphate. Reaction R01529 (FPL17_10865), as in step 4 of module M00007.
Step 5: From the product of step 3: D-Ribulose 5-phosphate <=> D-Ribose 5-phosphate. Reaction R01056 (rpiA), as in step 5 of module M00007.
Step 6: D-Ribose 5-phosphate + D-Xylulose 5-phosphate <=> Sedoheptulose 7-phosphate + D-Glyceraldehyde 3-phosphate. Reaction R01641 (tkt), as in step 3 of module M00007.
Step 7: Sedoheptulose 7-phosphate + D-Glyceraldehyde 3-phosphate <=> D-Erythrose 4-phosphate + D-Fructose 6-phosphate. Reaction R08575 (tal), as in step 2 of module M00007.
Step 8: D-Erythrose 4-phosphate + D-Xylulose 5-phosphate <=> D-Fructose 6-phosphate + D-Glyceraldehyde 3-phosphate. Reaction R01067 (tkt), as in step 1 of module M00007.
Step 9: D-Fructose 6-phosphate <=> alpha-D-Glucose 6-phosphate. alpha-D-Glucose 6-phosphate <=> D-Fructose 6-phosphate (R13199, EC 5.3.1.9). Catalysed by glucose-6-phosphate isomerase: FPL17_13870.
Step 10: alpha-D-Glucose 6-phosphate <=> beta-D-Glucose 6-phosphate (R02739, EC 5.3.1.9). Catalysed by glucose-6-phosphate isomerase: FPL17_13870.

[Trans-cinnamate degradation, trans-cinnamate => acetyl-CoA (module M00545, partly present)]
Step 1: trans-Cinnamate <=> cis-3-(3-Carboxyethenyl)-3,5-cyclohexadiene-1,2-diol. trans-Cinnamate + Oxygen + NADH + H+ <=> cis-3-(3-Carboxyethenyl)-3,5-cyclohexadiene-1,2-diol + NAD+ (R06783, EC 1.14.12.19). Catalysed by 3-phenylpropionate/trans-cinnamate dioxygenase ferredoxin reductase component: FPL17_02560.
Step 2: cis-3-(3-Carboxyethenyl)-3,5-cyclohexadiene-1,2-diol <=> trans-2,3-Dihydroxycinnamate. Reaction R06785.
Step 3: From the substrate of step 1: trans-Cinnamate => trans-3-Hydroxycinnamate. Reaction R06781.
Step 4: trans-3-Hydroxycinnamate <=> trans-2,3-Dihydroxycinnamate. trans-3-Hydroxycinnamate + Oxygen + NADH + H+ <=> trans-2,3-Dihydroxycinnamate + H2O + NAD+ (R06787, EC 1.14.13.127). Catalysed by 3-(3-hydroxy-phenyl)propionate hydroxylase: FPL17_05430.
Step 5: trans-2,3-Dihydroxycinnamate <=> 2-Hydroxy-6-ketononatrienedioate. Reaction R06788.
Step 6: 2-Hydroxy-6-ketononatrienedioate <=> 2-Hydroxy-2,4-pentadienoate. Reaction R06789.
Step 7: 2-Hydroxy-2,4-pentadienoate <=> 4-Hydroxy-2-oxopentanoate. 2-Hydroxy-2,4-pentadienoate + H2O <=> 4-Hydroxy-2-oxopentanoate (R02601, EC 4.2.1.80). Catalysed by 2-keto-4-pentenoate hydratase: FPL17_05435.
Step 8: 4-Hydroxy-2-oxopentanoate <=> Acetaldehyde. Acetaldehyde + Pyruvate <=> 4-Hydroxy-2-oxopentanoate (R00750, EC 4.1.3.39). Catalysed by 4-hydroxy 2-oxovalerate aldolase: dmpG (FPL17_05445).
Step 9: Acetaldehyde <=> Acetyl-CoA. Acetaldehyde + CoA + NAD+ <=> Acetyl-CoA + NADH + H+ (R00228, EC 1.2.1.10). Catalysed by acetaldehyde dehydrogenase: FPL17_05440.

[Ectoine biosynthesis, aspartate => ectoine (module M00033, partly present)]
Step 1: L-Aspartate <=> 4-Phospho-L-aspartate. ATP + L-Aspartate <=> ADP + 4-Phospho-L-aspartate (R00480, EC 2.7.2.4). Catalysed by aspartate kinase: FPL17_07865.
Step 2: 4-Phospho-L-aspartate <=> L-Aspartate 4-semialdehyde. L-Aspartate 4-semialdehyde + Orthophosphate + NADP+ <=> 4-Phospho-L-aspartate + NADPH + H+ (R02291, EC 1.2.1.11). Catalysed by aspartate-semialdehyde dehydrogenase: asd (FPL17_12030).
Step 3: L-Aspartate 4-semialdehyde <=> L-2,4-Diaminobutanoate. L-Glutamate + L-Aspartate 4-semialdehyde <=> 2-Oxoglutarate + L-2,4-Diaminobutanoate (R06977, EC 2.6.1.76). Catalysed by diaminobutyrate-2-oxoglutarate transaminase: FPL17_00775.
Step 4: L-2,4-Diaminobutanoate <=> N(gamma)-Acetyldiaminobutyrate. Reaction R06978.
Step 5: N(gamma)-Acetyldiaminobutyrate <=> Ectoine. Reaction R06979.

[Assimilatory sulfate reduction, sulfate => H2S (module M00176, partly present)]
Step 1: Sulfate <=> Adenylyl sulfate. ATP + Sulfate <=> Diphosphate + Adenylyl sulfate (R00529, EC 2.7.7.4). Catalysed by sulfate adenylyltransferase subunit 1: cysN (FPL17_01370); sulfate adenylyltransferase subunit 2: cysD (FPL17_01365).
Step 2: Adenylyl sulfate <=> 3'-Phosphoadenylyl sulfate. Reaction R00509.
Step 3: 3'-Phosphoadenylyl sulfate <=> Sulfite. Thioredoxin + 3'-Phosphoadenylyl sulfate <=> Thioredoxin disulfide + Sulfite + Adenosine 3',5'-bisphosphate (R02021, EC 1.8.4.8). Catalysed by phosphoadenosine phosphosulfate reductase: FPL17_18365.
Step 4: Sulfite <=> Hydrogen sulfide. Hydrogen sulfide + 3 NADP+ + 3 H2O <=> Sulfite + 3 NADPH + 3 H+ (R00858, EC 1.8.1.2). Catalysed by sulfite reductase (NADPH) flavoprotein alpha-component: FPL17_07920, FPL17_18215; sulfite reductase (NADPH) hemoprotein beta-component: FPL17_17965.

[Dimethylsulfoniopropionate (DMSP) degradation, demethylation pathway, DMSP => methanethiol (module M00990, partly present)]
Step 1: S,S-Dimethyl-beta-propiothetin <=> 3-(Methylthio)propanoate. Reaction R10333.
Step 2: 3-(Methylthio)propanoate <=> 3-(Methylthio)propanoyl-CoA. ATP + 3-(Methylthio)propanoate + CoA <=> AMP + Diphosphate + 3-(Methylthio)propanoyl-CoA (R10820, EC 6.2.1.44). Catalysed by 3-(methylthio)propionyl---CoA ligase: FPL17_11205.
Step 3: 3-(Methylthio)propanoyl-CoA <=> 3-(Methylthio)acryloyl-CoA. 3-(Methylthio)propanoyl-CoA + Acceptor <=> 3-(Methylthio)acryloyl-CoA + Reduced acceptor (R11130, EC 1.3.99.41). Catalysed by 3-(methylsulfanyl)propanoyl-CoA dehydrogenase: FPL17_16280, FPL17_17720, FPL17_17725.
Step 4: 3-(Methylthio)acryloyl-CoA <=> Methanethiol + Acetaldehyde. Reaction R10936.

[Further reactions]
* Acetyl-CoA <=> Malonyl-CoA. ATP + Acetyl-CoA + HCO3- <=> ADP + Orthophosphate + Malonyl-CoA (R00742, EC 6.4.1.2). Catalysed by acetyl-CoA carboxylase, biotin carboxylase subunit: accC (FPL17_06410); acetyl-CoA carboxylase carboxyl transferase subunit alpha: FPL17_11095; acetyl-CoA carboxylase carboxyl transferase subunit beta: FPL17_17830; acetyl-CoA carboxylase biotin carboxyl carrier protein: accB (FPL17_06405); acetyl-CoA/propionyl-CoA/long-chain acyl-CoA carboxylase, biotin carboxylase, biotin carboxyl carrier protein: FPL17_01605.
* 3-Hydroxypropionyl-CoA <=> Propenoyl-CoA. 3-Hydroxypropionyl-CoA <=> Propenoyl-CoA + H2O (R03045, EC 4.2.1.17). Catalysed by enoyl-CoA hydratase: FPL17_05960, FPL17_13720; 3-hydroxyacyl-CoA dehydrogenase / enoyl-CoA hydratase / 3-hydroxybutyryl-CoA epimerase / enoyl-CoA isomerase: fadB.
* Propanoyl-CoA <=> (S)-Methylmalonyl-CoA. ATP + Propanoyl-CoA + HCO3- <=> ADP + Orthophosphate + (S)-Methylmalonyl-CoA (R01859, EC 6.4.1.3). Catalysed by acetyl-CoA/propionyl-CoA/long-chain acyl-CoA carboxylase, biotin carboxylase, biotin carboxyl carrier protein: FPL17_01605.
* Crotonoyl-CoA <=> (S)-3-Hydroxybutanoyl-CoA. (S)-3-Hydroxybutanoyl-CoA <=> Crotonoyl-CoA + H2O (R03026, EC 4.2.1.17). Catalysed by enoyl-CoA hydratase: FPL17_05960, FPL17_13720; 3-hydroxyacyl-CoA dehydrogenase / enoyl-CoA hydratase / 3-hydroxybutyryl-CoA epimerase / enoyl-CoA isomerase: fadB.
* (S)-3-Hydroxybutanoyl-CoA <=> Acetoacetyl-CoA. (S)-3-Hydroxybutanoyl-CoA + NAD+ <=> Acetoacetyl-CoA + NADH + H+ (R01975, EC 1.1.1.35). Catalysed by 3-hydroxyacyl-CoA dehydrogenase / enoyl-CoA hydratase / 3-hydroxybutyryl-CoA epimerase / enoyl-CoA isomerase: fadB.
* Acetoacetyl-CoA <=> Acetyl-CoA. 2 Acetyl-CoA <=> CoA + Acetoacetyl-CoA (R00238, EC 2.3.1.16, 2.3.1.9). Catalysed by acetyl-CoA C-acetyltransferase: FPL17_07330, FPL17_17920, FPL17_17985; acetyl-CoA acyltransferase: fadA.
* 2-Hydroxymuconate <=> gamma-Oxalocrotonate (R03966, EC 5.3.2.6). Catalysed by 4-oxalocrotonate tautomerase: FPL17_16680.
* 2-Hydroxy-5-methyl-cis,cis-muconate <=> 2-Oxo-5-methyl-cis-muconate (R05389, EC 5.3.2.6). Catalysed by 4-oxalocrotonate tautomerase: FPL17_16680.
* Oxaloacetate + Acetyl-CoA <=> Citrate. Citrate + CoA <=> Acetyl-CoA + H2O + Oxaloacetate (R00351, EC 2.3.3.1, 2.3.3.5). Catalysed by citrate synthase: gltA (FPL17_18815); 2-methylcitrate synthase: prpC.
* Isocitrate <=> Oxalosuccinate. Isocitrate + NADP+ <=> Oxalosuccinate + NADPH + H+ (R01899, EC 1.1.1.42). Catalysed by isocitrate dehydrogenase: FPL17_00625, FPL17_00640.
* Oxalosuccinate <=> 2-Oxoglutarate. Oxalosuccinate <=> 2-Oxoglutarate + CO2 (R00268, EC 1.1.1.42). Catalysed by isocitrate dehydrogenase: FPL17_00625, FPL17_00640.
* 2-Oxoglutarate <=> L-Glutamate. L-Glutamate + NADP+ + H2O <=> 2-Oxoglutarate + Ammonia + NADPH + H+ (R00248, EC 1.4.1.13, 1.4.1.3, 1.4.1.4). Catalysed by glutamate dehydrogenase (NAD(P)+): FPL17_02905, FPL17_08930; glutamate dehydrogenase (NADP+): FPL17_00905; glutamate synthase (NADPH) large chain: gltB (FPL17_15905); glutamate synthase (NADPH) small chain: FPL17_15910.
* 5-Oxopentanoate <=> Glutarate. 5-Oxopentanoate + NAD+ + H2O <=> Glutarate + NADH + H+ (R02401, EC 1.2.1.20). Catalysed by succinate-semialdehyde dehydrogenase / glutarate-semialdehyde dehydrogenase: FPL17_02505, FPL17_02695.
* Glutaryl-CoA <=> Crotonoyl-CoA. Glutaryl-CoA + Electron-transferring flavoprotein <=> Crotonoyl-CoA + Reduced electron-transferring flavoprotein + CO2 (R02488, EC 1.3.8.6). Catalysed by glutaryl-CoA dehydrogenase: FPL17_13350.
* Glycine <=> L-Serine. 5,10-Methylenetetrahydrofolate + Glycine + H2O <=> Tetrahydrofolate + L-Serine (R00945, EC 2.1.2.1). Catalysed by glycine hydroxymethyltransferase: FPL17_03375.
* Hydroxypyruvate <=> D-Glycerate. D-Glycerate + NAD+ <=> Hydroxypyruvate + NADH + H+ (R01388, EC 1.1.1.81). Catalysed by glyoxylate/hydroxypyruvate/2-ketogluconate reductase: FPL17_01735.
* D-Glycerate <=> 2-Phospho-D-glycerate. D-Glycerate + ATP <=> 2-Phospho-D-glycerate + ADP (R08572, EC 2.7.1.165). Catalysed by glycerate 2-kinase: FPL17_08245.
* 2-Phospho-D-glycerate <=> Phosphoenolpyruvate. 2-Phospho-D-glycerate <=> Phosphoenolpyruvate + H2O (R00658, EC 4.2.1.11). Catalysed by enolase 1/2/3: FPL17_04665.
* p-Tolualdehyde <=> Toluate. p-Tolualdehyde + NADP+ + H2O <=> Toluate + NADPH + H+ (R05289, EC 1.2.1.28). Catalysed by benzaldehyde dehydrogenase (NAD): FPL17_05925.
* 2-Methylbenzaldehyde <=> o-Toluate. 2-Methylbenzaldehyde + NADP+ + H2O <=> o-Toluate + NADPH + H+ (R05663, EC 1.2.1.28). Catalysed by benzaldehyde dehydrogenase (NAD): FPL17_05925.
* 3-Methylbenzaldehyde <=> m-Methylbenzoate. 3-Methylbenzaldehyde + NADP+ + H2O <=> m-Methylbenzoate + NADPH + H+ (R05664, EC 1.2.1.28). Catalysed by benzaldehyde dehydrogenase (NAD): FPL17_05925.
* Acetate <=> Acetyl-CoA. ATP + Acetate + CoA <=> AMP + Diphosphate + Acetyl-CoA (R00235, EC 6.2.1.1). Catalysed by acetyl-CoA synthetase: FPL17_13730, acs (FPL17_15245).
* 10-Formyltetrahydrofolate <=> 5,10-Methenyltetrahydrofolate. 5,10-Methenyltetrahydrofolate + H2O <=> 10-Formyltetrahydrofolate + H+ (R01655, EC 3.5.4.9). Catalysed by methylenetetrahydrofolate dehydrogenase (NADP+) / methenyltetrahydrofolate cyclohydrolase: folD (FPL17_00380).
* 5,10-Methenyltetrahydrofolate <=> 5,10-Methylenetetrahydrofolate. 5,10-Methylenetetrahydrofolate + NADP+ <=> 5,10-Methenyltetrahydrofolate + NADPH (R01220, EC 1.5.1.5). Catalysed by methylenetetrahydrofolate dehydrogenase (NADP+) / methenyltetrahydrofolate cyclohydrolase: folD.
* 5,10-Methylenetetrahydrofolate <=> 5-Methyltetrahydrofolate. 5-Methyltetrahydrofolate + NAD+ <=> 5,10-Methylenetetrahydrofolate + NADH + H+ (R07168, EC 1.5.1.54). Catalysed by methylenetetrahydrofolate reductase (NADH): metF (FPL17_08035).
* (2R)-3-Sulfolactate <=> 3-Sulfopyruvate. (2R)-3-Sulfolactate + NAD+ <=> 3-Sulfopyruvate + NADH + H+ (R07136, EC 1.1.1.37). Catalysed by malate dehydrogenase: FPL17_11785.
* 5-Carboxymethyl-2-hydroxymuconate <=> 5-Carboxy-2-oxohept-3-enedioate (R04379, EC 5.3.3.10). Catalysed by 5-carboxymethyl-2-hydroxymuconate isomerase: FPL17_07590.
* 3-Oxopropanoate <=> Acetyl-CoA. 3-Oxopropanoate + CoA + NAD+ <=> Acetyl-CoA + CO2 + NADH + H+ (R00705, EC 1.2.1.18, 1.2.1.27). Catalysed by malonate-semialdehyde dehydrogenase (acetylating) / methylmalonate-semialdehyde dehydrogenase: FPL17_02475, FPL17_06475, FPL17_13740.
* 3-Oxopropanoate <=> Acetyl-CoA. 3-Oxopropanoate + CoA + NADP+ <=> Acetyl-CoA + CO2 + NADPH + H+ (R00706, EC 1.2.1.18). Catalysed by malonate-semialdehyde dehydrogenase (acetylating) / methylmalonate-semialdehyde dehydrogenase: FPL17_02475, FPL17_06475, FPL17_13740.
* (S)-Malate <=> Pyruvate + CO2. (S)-Malate + NADP+ <=> Pyruvate + CO2 + NADPH + H+ (R00216, EC 1.1.1.40). Catalysed by malate dehydrogenase (oxaloacetate-decarboxylating)(NADP+): FPL17_08050.
* Benzaldehyde <=> Benzoate. Benzaldehyde + NAD+ + H2O <=> Benzoate + NADH + H+ (R01419, EC 1.2.1.28). Catalysed by benzaldehyde dehydrogenase (NAD): FPL17_05925.
* Nitrite <=> Ammonia. Ammonia + 3 NAD+ + 2 H2O <=> Nitrite + 3 NADH + 3 H+ (R00787, EC 1.7.1.15, 1.7.1.4). Catalysed by nitrite reductase (NADH) large subunit: nirB (FPL17_06380); nitrite reductase [NAD(P)H] large subunit: nirD (FPL17_06375).
* Nitrite <=> Ammonia. Ammonia + 3 NADP+ + 2 H2O <=> Nitrite + 3 NADPH + 3 H+ (R00789, EC 1.7.1.4). Catalysed by nitrite reductase [NAD(P)H] large subunit: nirD.
* Acetaldehyde <=> Acetate. Acetaldehyde + NADP+ + H2O <=> Acetate + NADPH + H+ (R00711, EC 1.2.1.-). Catalysed by aldehyde dehydrogenase: FPL17_07610.
* Glycolate <=> Glyoxylate. Glycolate + NADP+ <=> Glyoxylate + NADPH + H+ (R00465, EC 1.1.1.79). Catalysed by glyoxylate/hydroxypyruvate/2-ketogluconate reductase: FPL17_01735.
* Succinate <=> Succinyl-CoA. Succinyl-CoA + Acetate <=> Acetyl-CoA + Succinate (R10343, EC 2.8.3.18). Catalysed by succinyl-CoA:acetate CoA-transferase: FPL17_15650.
* Fumarate + Acetoacetate <=> 4-Fumarylacetoacetate. Acetoacetate + Fumarate <=> 4-Fumarylacetoacetate + H2O (R01364, EC 3.7.1.2). Catalysed by fumarylacetoacetase: fahA (FPL17_06435).
* (S)-Malate <=> Glyoxylate. (S)-Malate + CoA <=> Acetyl-CoA + H2O + Glyoxylate (R00472, EC 2.3.3.9). Catalysed by malate synthase: FPL17_04350.
* Pyruvate <=> Acetyl-CoA. Pyruvate + CoA + NAD+ <=> Acetyl-CoA + CO2 + NADH + H+ (R00209, EC 1.2.1.104). Catalysed by pyruvate dehydrogenase E1 component: aceE (FPL17_15150); dihydrolipoyl dehydrogenase: lpdA (FPL17_18855); pyruvate dehydrogenase E2 component (dihydrolipoyllysine-residue acetyltransferase): FPL17_15155.
* Succinate semialdehyde <=> Succinate. Succinate semialdehyde + NAD+ + H2O <=> Succinate + NADH + H+ (R00713, EC 1.2.1.16). Catalysed by succinate-semialdehyde dehydrogenase / glutarate-semialdehyde dehydrogenase: FPL17_02505, FPL17_02695.
* Succinate semialdehyde <=> Succinate. Succinate semialdehyde + NADP+ + H2O <=> Succinate + NADPH + H+ (R00714, EC 1.2.1.16, 1.2.1.79). Catalysed by succinate-semialdehyde dehydrogenase / glutarate-semialdehyde dehydrogenase: FPL17_02505, FPL17_02695.
* (S)-3-Hydroxybutanoyl-CoA <=> Acetoacetyl-CoA. (S)-3-Hydroxybutanoyl-CoA + NADP+ <=> Acetoacetyl-CoA + NADPH + H+ (R01976, EC 1.1.1.157). Catalysed by 3-hydroxybutyryl-CoA dehydrogenase: FPL17_05950, FPL17_09165.
* 4-Methylcatechol <=> 3-Methyl-cis,cis-hexadienedioate. 4-Methylcatechol + Oxygen <=> 3-Methyl-cis,cis-hexadienedioate (R05299, EC 1.13.11.1). Catalysed by catechol 1,2-dioxygenase: catA.
* 3-Methyl-cis,cis-hexadienedioate <=> 3-Methylmuconolactone (R09229, EC 5.5.1.1). Catalysed by muconate cycloisomerase: FPL17_09045.
* Oxaloacetate <=> Phosphoenolpyruvate. GTP + Oxaloacetate <=> GDP + Phosphoenolpyruvate + CO2 (R00431, EC 4.1.1.32). Catalysed by phosphoenolpyruvate carboxykinase (GTP): FPL17_00420.
* Oxaloacetate <=> Phosphoenolpyruvate. ITP + Oxaloacetate <=> IDP + Phosphoenolpyruvate + CO2 (R00726, EC 4.1.1.32). Catalysed by phosphoenolpyruvate carboxykinase (GTP): FPL17_00420.
* L-Glutamate <=> L-Glutamine. 2 L-Glutamate + NADP+ <=> L-Glutamine + 2-Oxoglutarate + NADPH + H+ (R00114, EC 1.4.1.13). Catalysed by glutamate synthase (NADPH) large chain: gltB; glutamate synthase (NADPH) small chain: FPL17_15910.
* L-Glutamate <=> 2-Oxoglutarate. L-Glutamate + NAD+ + H2O <=> 2-Oxoglutarate + Ammonia + NADH + H+ (R00243, EC 1.4.1.3). Catalysed by glutamate dehydrogenase (NAD(P)+): FPL17_02905, FPL17_08930.
* 2-Oxoglutarate <=> Succinyl-CoA. 2-Oxoglutarate + CoA + NAD+ <=> Succinyl-CoA + CO2 + NADH + H+ (R08549, EC 1.2.1.105). Catalysed by 2-oxoglutarate dehydrogenase E1 component: FPL17_18845; dihydrolipoyl dehydrogenase: lpdA; 2-oxoglutarate dehydrogenase E2 component (dihydrolipoamide succinyltransferase): odhB (FPL17_18850).
* 4-Aminobutanoate <=> Succinate semialdehyde. 4-Aminobutanoate + 2-Oxoglutarate <=> Succinate semialdehyde + L-Glutamate (R01648, EC 2.6.1.19). Catalysed by 4-aminobutyrate aminotransferase: FPL17_02500.
* L-Glutamate <=> L-Glutamyl-tRNA(Glu). tRNA(Glu) + L-Glutamate + ATP <=> L-Glutamyl-tRNA(Glu) + Diphosphate + AMP (R05578, EC 6.1.1.17). Catalysed by glutamyl-tRNA synthetase: FPL17_15810.
